2-Acyl-sn-glycero-3-phosphoglycerol (N-C18:0) metabolism (SMP0682909)

Organism: Campylobacter upsaliensis
Category: Metabolite Pathway / Metabolic
Propagated by homology from SMP0653541

Summary:
The metabolism of 1-Acyl-sn-glycero-3-phosphoethanolamine compounds represents a tightly coordinated sequence of biosynthetic and degradative processes that connect lipid metabolism with central carbon pathways such as glycolysis. The pathway typically begins with the formation of glycerol 3-phosphate, generated through the NADPH-dependent reduction of dihydroxyacetone phosphate (DHAP) by glycerol-3-phosphate dehydrogenase, linking the lipid pathway to glycolytic intermediates. This glycerol 3-phosphate then serves as a foundational scaffold for phospholipid biosynthesis. In the first acylation step, glycerol-3-phosphate acyltransferase transfers an acyl group from a corresponding acyl-CoA (such as lauroyl-, myristoyl-, or palmitoyl-CoA) to the sn-1 position, producing a lysophosphatidic acid (LysoPA) species. A second acyl chain, typically unsaturated, is added at the sn-2 position by 1-acylglycerol-3-phosphate O-acyltransferase, forming a fully acylated phosphatidic acid (PA). This PA is then activated by CDP-diglyceride synthetase using cytidine triphosphate (CTP) to yield CDP-diacylglycerol (CDP-DG), a key intermediate in the biosynthesis of phospholipids. Through the action of phosphatidylserine synthase, L-serine is incorporated to form phosphatidylserine (PS), which is subsequently decarboxylated by phosphatidylserine decarboxylase to produce phosphatidylethanolamine (PE). This PE can then undergo N-acylation of its ethanolamine headgroup, catalyzed by phospholipase A1, which transfers an additional acyl group (often saturated) from an acyl-CoA to form 1-Acyl-sn-glycero-3-phosphoethanolamine (N-acyl-PE). At this point, the N-acyl-PE molecule may function as a membrane-associated signaling or structural lipid. However, it can also be routed back into central metabolism. Glycerophosphoryl diester phosphodiesterase hydrolyzes the compound to yield 1-acyl-sn-glycerol 3-phosphate, ethanolamine, and a proton. The liberated ethanolamine is further catabolized by ethanolamine ammonia-lyase, which converts it into acetaldehyde and ammonia. Acetaldehyde is then oxidized by acetaldehyde dehydrogenase in the presence of NAD⁺ and Coenzyme A to form acetyl-CoA, a core metabolic intermediate that feeds directly into the TCA cycle or glycolysis via the acetyl-CoA.